PWY-6151-GS in an organism or community that the file does not name
Subsystem of L_lactis_310 (DriesClose/Validation-PaRMMoSaHN), a genome-scale metabolic model of an organism or community that the file does not name. It holds 10 reactions and 4 genes.

reaction | equation | compartment | EC | gene rule | PMID
S-Adenosyl-L-homocysteine homocysteinylribohydrolase | H2O + S-Adenosyl-homocysteine <=> Adenine + S-Ribosylhomocysteine | cytosol | 3.2.2.9 | MAHDIM_10920 | -
Methylthioadenosine methylthioribohydrolase | H2O + 5-Methylthioadenosine <=> Adenine + 5-Methylthio-D-ribose | cytosol | 3.2.2.9, 3.2.2.16 | MAHDIM_10920 | -
5'-deoxyadenosine nuclosidase | H2O + 5'-Deoxyadenosine <=> Adenine + 5'-deoxyribose | cytosol | 3.2.2.9 | MAHDIM_10920 | -
5'-deoxyadenosine nuclosidase | H2O + 5'-Deoxyadenosine <=> Adenine + 5-Deoxy-D-ribose | cytosol | 3.2.2.9 | MAHDIM_10920 | -
S-(5-deoxy-D-ribos-5-yl)-L-homocysteine homocysteine-lyase | H2O + S-Ribosylhomocysteine <=> Homocysteine + D-Ribose | cytosol | 4.4.1.21, 3.13.1.2 | MAHDIM_01955 | -
5-Methyltetrahydropteroyltri-L-glutamate:L-homocysteine S-methyltransferase | Homocysteine + 5-Methyltetrahydropteroyltri-L-glutamate => L-Methionine + Tetrahydropteroyltri-L-glutamate | cytosol | 2.1.1.14 | MAHDIM_07165 | -
ATP:L-methionine S-adenosyltransferase | H2O + ATP + L-Methionine => PPi + Phosphate + H+ + S-Adenosyl-L-methionine | cytosol | 2.5.1.6, 2.4.2.13 | MAHDIM_11030 | -
5-methyltetrahydropteroyltri-L-glutamate:L-selenohomocysteine Se-methyltransferase | 5-Methyltetrahydropteroyltri-L-glutamate + Selenohomocysteine <=> Tetrahydropteroyltri-L-glutamate + Selenomethionine | cytosol | 2.1.1.14 | MAHDIM_07165 | -
ATP:L-selenomethione S-adenosyltransferase | H2O + ATP + Selenomethionine => PPi + Phosphate + H+ + Se-Adenosylselenomethionine | cytosol | 2.5.1.6, 2.4.2.13 | MAHDIM_11030 | -
S-ribosylhomocysteine lyase | S-Ribosylhomocysteine <=> Homocysteine + 4-5-dihydroxy-2-3-pentanedione | cytosol | 4.4.1.21, 3.13.1.2 | MAHDIM_01955 | -

Genes: MAHDIM_11030, MAHDIM_10920, MAHDIM_01955, MAHDIM_07165